One subsystem of M_barkeri_model_iMG746_trimmed (MathCancer/PhysiCell), a genome-scale metabolic model of an organism or community that the file does not name: 7 reactions and 6 genes.

- Agmatine + H2O → Putrescine + Urea in the cytoplasm. agmatinase (EC 3.5.3.11), encoded by Mbar_A0694.
- L-Arginine + H2O ⇌ L-Citrulline + Ammonium in the cytoplasm. arginine deiminase (EC 3.5.3.6), encoded by Mbar_A1693.
- Carbamoyl-phosphate + Ornithine → L-Citrulline + H + Phosphate in the cytoplasm. ornithine carbamoyltransferase (EC 2.1.3.3), encoded by Mbar_A3512.
- Ornithine → Ammonium + L-Proline in the cytoplasm. ornithine cyclodeaminase (EC 4.3.1.12), encoded by Mbar_A3192.
- H + Ornithine → CO2 + Putrescine in the cytoplasm. Ornithine Decarboxylase (EC 4.1.1.17), encoded by Mbar_A2177.
- 1-Pyrroline-5-carboxylate + 2 H + Nicotinamide-adenine-dinucleotide--reduced → Nicotinamide-adenine-dinucleotide + L-Proline in the cytoplasm. pyrroline 5 carboxylate reductase (EC 1.5.1.2, 1.5.99.8), encoded by Mbar_A0480.
- 1-Pyrroline-5-carboxylate + 2 H + Nicotinamide-adenine-dinucleotide-phosphate--reduced → Nicotinamide-adenine-dinucleotide-phosphate + L-Proline in the cytoplasm. L-Proline 5 carboxylate reductase NADP, encoded by Mbar_A0480.

Subsystem: Arginine and Proline Metabolism